EMBL GEMs Chlorobium phaeobacteroides DSM 266: Aromatic Compound degradation
Organism: Chlorobium phaeobacteroides DSM 266
4 reactions and 1 gene.
The model file names no subsystems; reactions are grouped by the subsystem or pathway that their identifiers have in BiGG, VMH, KEGG or MetaCyc, so a group may be only a fragment of its pathway.

1. Benzoylsuccinyl-CoA thiolase
   Coenzyme A + 4 H+ + O-Succinylbenzoyl-CoA <=> Succinyl-CoA + Benzoyl-CoA  (cytosol)

2. Succinyl:benzoate CoA transferase
   4 H+ + Succinyl-CoA + Benzoate <=> Succinate + Benzoyl-CoA  (cytosol)
   Genes: WP_015961226.1

3. Succinyl:4-hydroxybenzoate CoA transferase
   4-Hydroxybenzoate + Succinyl-CoA <=> Succinate + 4 hydroxybenoyl CoA  (cytosol)
   Genes: WP_015961226.1

4. P-cresol methylhydroxylase / 4-hydroxybenzyl alcohol dehydrogenase(membrane bound, enzyme)
   Menaquinone 8 [cytosol] + 4-Hydroxy-benzyl alcohol [periplasm] => Menaquinol 8 [cytosol] + 4-Hydroxybenzaldehyde [periplasm]